Degradation of aromatic compounds - Leishmania orientalis
KEGG pathway loi01220
Organism: Leishmania orientalis (Eukaryotes > Protists > Euglenozoa > Kinetoplasts)
Genes are placed on KEGG's reference pathway by orthology. The organism may not use every step.
Class: Pathway map

Microorganisms are known to be capable of degrading diverse chemical substances including man-made chemicals in the environment that are mostly aromatic compounds. This diagram illustrates combination patterns of reaction modules for biodegradation of aromatic compounds, consisting of three main types of ring dihydroxylation modules, followed by meta- or ortho-cleavage modules, together with an optional preprocessing module for converting methyl group to carboxyl group on the aromatic ring.

## Reactions
6-Hydroxyhexanoic acid => Adipate semialdehyde. 6-Hydroxyhexanoic acid + NADP+ <=> Adipate semialdehyde + NADPH + H+ (R05231, EC 1.1.1.2). Catalysed by alcohol dehydrogenase (NADP+): LSCM4_04651 (92360567).
